Exchange/demand reaction in an organism or community that the file does not name
Subsystem of iJV803_M_album_BG8_GEM_R_full_version_updated (bgreen0202/Biol499), a genome-scale metabolic model of an organism or community that the file does not name. It holds 1 reaction.
The model file names no subsystems; reactions are grouped by the subsystem or pathway that their identifiers have in BiGG, VMH, KEGG or MetaCyc, so a group may be only a fragment of its pathway.

Boundary reactions, extracellular space, both ways: fe3-c.